One subsystem of GCA_002222615.2 (dienerlab/2026_strain_course), a genome-scale metabolic model of an organism or community that the file does not name: 33 reactions and 3 genes.

1. Butanoate:CoA ligase (AMP-forming), EC 6.2.1.2, 6.2.1.3
   ATP + CoA + Butyrate → H+ + AMP + PPi + Butyryl-CoA  (cytosol)
   Genes: CP022412_2_1114 or CP022412_2_421 or CP022412_2_980
   KEGG R01176; MetaNetX MNXR106852

2. Palmitate:CoA ligase (AMP-forming), EC 6.2.1.2, 6.2.1.3
   ATP + CoA + Palmitate → H+ + AMP + PPi + Palmitoyl-CoA  (cytosol)
   Genes: CP022412_2_1114 or CP022412_2_421 or CP022412_2_980
   KEGG R01280; MetaNetX MNXR99153

3. FACOAL140(ISO), EC 6.2.1.2, 6.2.1.3
   ATP + CoA + fa1 → AMP + PPi + fa1coa  (cytosol)
   Genes: CP022412_2_1114 or CP022412_2_421 or CP022412_2_980

4. FACOAL150(anteiso), EC 6.2.1.2, 6.2.1.3
   ATP + CoA + fa4 → AMP + PPi + fa4coa  (cytosol)
   Genes: CP022412_2_1114 or CP022412_2_421 or CP022412_2_980

5. FACOAL150(ISO), EC 6.2.1.2, 6.2.1.3
   ATP + CoA + fa3 → AMP + PPi + fa3coa  (cytosol)
   Genes: CP022412_2_1114 or CP022412_2_421 or CP022412_2_980

6. FACOAL160(ISO), EC 6.2.1.2, 6.2.1.3
   ATP + CoA + fa6 → AMP + PPi + fa6coa  (cytosol)
   Genes: CP022412_2_1114 or CP022412_2_421 or CP022412_2_980

7. FACOAL170(anteiso), EC 6.2.1.2, 6.2.1.3
   ATP + CoA + fa12 → AMP + PPi + fa12coa  (cytosol)
   Genes: CP022412_2_1114 or CP022412_2_421 or CP022412_2_980

8. FACOAL170(ISO), EC 6.2.1.2, 6.2.1.3
   ATP + CoA + fa11 → AMP + PPi + fa11coa  (cytosol)
   Genes: CP022412_2_1114 or CP022412_2_421 or CP022412_2_980

9. acyl-coenzyme A ligase, EC 6.2.1.2, 6.2.1.3
   ATP + CoA + Myristic acid → H+ + AMP + PPi + Myristoyl-CoA  (cytosol)
   Genes: CP022412_2_1114 or CP022412_2_421 or CP022412_2_980

10. fatty-acid-CoA ligase (decanoate transport via vectoral Co-A coupling), EC 6.2.1.2, 6.2.1.3
   ATP [cytosol] + CoA [cytosol] + H+ [extracellular space] + Decanoate [extracellular space] → 2 H+ [cytosol] + AMP [cytosol] + PPi [cytosol] + Decanoyl-CoA [cytosol]
   Genes: CP022412_2_1114 or CP022412_2_421 or CP022412_2_980

11. fatty-acid-CoA ligase (dodecanoate transport via vectoral Co-A coupling), EC 6.2.1.2, 6.2.1.3
   ATP [cytosol] + CoA [cytosol] + H+ [extracellular space] + ddca [extracellular space] → 2 H+ [cytosol] + AMP [cytosol] + PPi [cytosol] + Lauroyl-CoA [cytosol]
   Genes: CP022412_2_1114 or CP022412_2_421 or CP022412_2_980

12. fatty-acid-CoA ligase (tetradecanoate transport via vectoral Co-A coupling), EC 6.2.1.2, 6.2.1.3
   ATP [cytosol] + CoA [cytosol] + H+ [extracellular space] + Myristic acid [extracellular space] → 2 H+ [cytosol] + AMP [cytosol] + PPi [cytosol] + Myristoyl-CoA [cytosol]
   Genes: CP022412_2_1114 or CP022412_2_421 or CP022412_2_980

13. fatty-acid-CoA ligase (tetradecenoate transport via vectoral Co-A coupling), EC 6.2.1.2, 6.2.1.3
   ATP [cytosol] + CoA [cytosol] + H+ [extracellular space] + tetradecenoate [extracellular space] → H+ [cytosol] + AMP [cytosol] + PPi [cytosol] + Tetradecenoyl-CoA [cytosol]
   Genes: CP022412_2_1114 or CP022412_2_421 or CP022412_2_980

14. fatty-acid-CoA ligase (hexadecanoate transport via vectoral Co-A coupling), EC 6.2.1.2, 6.2.1.3
   ATP [cytosol] + CoA [cytosol] + H+ [extracellular space] + Palmitate [extracellular space] → 2 H+ [cytosol] + AMP [cytosol] + PPi [cytosol] + Palmitoyl-CoA [cytosol]
   Genes: CP022412_2_1114 or CP022412_2_421 or CP022412_2_980

15. fatty-acid-CoA ligase (hexadecenoate transport via vectoral Co-A coupling), EC 6.2.1.2, 6.2.1.3
   ATP [cytosol] + CoA [cytosol] + H+ [extracellular space] + hexadecenoate [extracellular space] → H+ [cytosol] + AMP [cytosol] + PPi [cytosol] + Hexadecenoyl-CoA [cytosol]
   Genes: CP022412_2_1114 or CP022412_2_421 or CP022412_2_980

16. fatty-acid-CoA ligase (octadecanoate transport via vectoral Co-A coupling), EC 6.2.1.2, 6.2.1.3
   ATP [cytosol] + CoA [cytosol] + H+ [extracellular space] + ocdca [extracellular space] → 2 H+ [cytosol] + AMP [cytosol] + PPi [cytosol] + strcoa [cytosol]
   Genes: CP022412_2_1114 or CP022412_2_421 or CP022412_2_980

17. fatty-acid-CoA ligase (octadecenoate transport via vectoral Co-A coupling), EC 6.2.1.2, 6.2.1.3
   ATP [cytosol] + CoA [cytosol] + H+ [extracellular space] + octadecenoate [extracellular space] → H+ [cytosol] + AMP [cytosol] + PPi [cytosol] + Octadecenoyl-CoA [cytosol]
   Genes: CP022412_2_1114 or CP022412_2_421 or CP022412_2_980

18. fatty-acid-CoA ligase (hexanoate transport via vectoral Co-A coupling), EC 6.2.1.2, 6.2.1.3
   ATP [cytosol] + CoA [cytosol] + H+ [extracellular space] + Hexanoate [extracellular space] → 2 H+ [cytosol] + AMP [cytosol] + PPi [cytosol] + Hexanoyl-CoA [cytosol]
   Genes: CP022412_2_1114 or CP022412_2_421 or CP022412_2_980

19. fatty-acid-CoA ligase (octanoate transport via vectoral Co-A coupling), EC 6.2.1.2, 6.2.1.3
   ATP [cytosol] + CoA [cytosol] + H+ [extracellular space] + octanoate [extracellular space] → 2 H+ [cytosol] + AMP [cytosol] + PPi [cytosol] + Octanoyl-CoA [cytosol]
   Genes: CP022412_2_1114 or CP022412_2_421 or CP022412_2_980

20. octanoyl-CoA ligase, EC 6.2.1.2, 6.2.1.3
   ATP + CoA + octanoate → H+ + AMP + PPi + Octanoyl-CoA  (cytosol)
   Genes: CP022412_2_1114 or CP022412_2_421 or CP022412_2_980
   MetaNetX MNXR99205

21. fatty-acid--CoA ligase (octadecynoate), EC 6.2.1.2, 6.2.1.3
   ATP + CoA + octadecynoate → AMP + PPi + Octadecynoyl-CoA  (cytosol)
   Genes: CP022412_2_1114 or CP022412_2_421 or CP022412_2_980

22. acyl-coenzyme A ligase, EC 6.2.1.2, 6.2.1.3
   ATP + CoA + ocdca → H+ + AMP + PPi + strcoa  (cytosol)
   Genes: CP022412_2_1114 or CP022412_2_421 or CP022412_2_980
   MetaNetX MNXR99164

23. acyl-coenzyme A ligase, EC 6.2.1.2, 6.2.1.3
   ATP + CoA + ddca → H+ + AMP + PPi + Lauroyl-CoA  (cytosol)
   Genes: CP022412_2_1114 or CP022412_2_421 or CP022412_2_980
   MetaNetX MNXR120051

24. fatty-acid--CoA ligase (decanoate), peroxisomal, EC 6.2.1.2, 6.2.1.3
   ATP + CoA + Decanoate → H+ + AMP + PPi + Decanoyl-CoA  (cytosol)
   Genes: CP022412_2_1114 or CP022412_2_421 or CP022412_2_980
   MetaNetX MNXR118203

25. fatty-acid--CoA ligase (Iso-C16:1), EC 6.2.1.2, 6.2.1.3
   ATP + CoA + Fatty acid (Iso-C16:1) ⇌ H+ + AMP + PPi + Iso-C16:1 CoA  (cytosol)
   Genes: CP022412_2_1114 or CP022412_2_421 or CP022412_2_980

26. fatty-acid--CoA ligase (anteiso-C17:1), EC 6.2.1.2, 6.2.1.3
   ATP + CoA + Fatty acid (Anteiso-C17:1) ⇌ H+ + AMP + PPi + Anteiso-C17:1 CoA  (cytosol)
   Genes: CP022412_2_1114 or CP022412_2_421 or CP022412_2_980

27. fatty-acid--CoA ligase (Iso-C17:1), EC 6.2.1.2, 6.2.1.3
   ATP + CoA + Fatty acid (Iso-C17:1) ⇌ H+ + AMP + PPi + Iso-C17:1 CoA  (cytosol)
   Genes: CP022412_2_1114 or CP022412_2_421 or CP022412_2_980

28. fatty-acid--CoA ligase (Iso-C14:0), EC 6.2.1.2, 6.2.1.3
   ATP + CoA + fa1 → AMP + PPi + Iso-C14:0 CoA  (cytosol)
   Genes: CP022412_2_1114 or CP022412_2_421 or CP022412_2_980

29. fatty-acid--CoA ligase (anteiso-C15:0), EC 6.2.1.2, 6.2.1.3
   ATP + CoA + fa4 → AMP + PPi + Anteiso-C15:0 CoA  (cytosol)
   Genes: CP022412_2_1114 or CP022412_2_421 or CP022412_2_980

30. fatty-acid--CoA ligase (Iso-C15:0), EC 6.2.1.2, 6.2.1.3
   ATP + CoA + fa3 → AMP + PPi + Iso-C15:0 CoA  (cytosol)
   Genes: CP022412_2_1114 or CP022412_2_421 or CP022412_2_980

31. fatty-acid--CoA ligase (Iso-C16:0), EC 6.2.1.2, 6.2.1.3
   ATP + CoA + fa6 → AMP + PPi + Iso-C16:0 CoA  (cytosol)
   Genes: CP022412_2_1114 or CP022412_2_421 or CP022412_2_980

32. fatty-acid--CoA ligase (Iso-C17:0), EC 6.2.1.2, 6.2.1.3
   ATP + CoA + fa11 → AMP + PPi + Iso-C17:0 CoA  (cytosol)
   Genes: CP022412_2_1114 or CP022412_2_421 or CP022412_2_980

33. acyl coa transferase (c18:1(c9)), EC 6.2.1.2, 6.2.1.3
   ATP + CoA + Oleate → H+ + AMP + PPi + cis-octadec-9-enoyl-coa  (cytosol)
   Genes: CP022412_2_1114 or CP022412_2_421 or CP022412_2_980
   MetaNetX MNXR122919

Subsystem: oleate beta-oxidation